Generated by homology with MetaCyc database (JunGeng/Microbiota-D3): pyrimidine deoxyribonucleotides de novo biosynthesis I
Organism: an organism or community that the file does not name
4 reactions and 3 genes.

1. dUTP diphosphatase;dUTP pyrophosphohydrolase;deoxyuridine 5'-triphosphate nucleotidohydrolase;deoxyuridine triphosphatase, EC 3.6.1.23, 3.6.1.9
   dUTP + H2O -> dUMP + diphosphate + H+  (system)
   Genes: WP_008119946.1
   Rhea 10249; KEGG R02100

2. dTMP synthase;thymidylate synthase;5,10-methylenetetrahydrofolate:dUMP C-methyltransferase, EC 2.1.1.45
   dUMP + (-)CH2H4folate -> DIHYDROFOLATE-GLU-N + dTMP  (system)
   Genes: WP_008120126.1
   Rhea 12105; KEGG R02101

3. dTDP kinase, EC 2.7.4.6
   ATP + dTDP -> ADP + dTTP  (system)
   Genes: WP_008117467.1
   Rhea 27683; KEGG R02093

4. dCDP kinase, EC 2.7.4.6
   ATP + dCDP -> ADP + dCTP  (system)
   Genes: WP_008117467.1
   Rhea 27679; KEGG R02326